Rhodosporidium toruloides-GEM_v1.3.0 (ranaabarghout/kinGEMs): Starch and sucrose metabolism
Organism: Rhodotorula toruloides NP11
20 reactions and 21 genes.
The model file names no subsystems; reactions are grouped by the subsystem or pathway that their identifiers have in BiGG, VMH, KEGG or MetaCyc, so a group may be only a fragment of its pathway.

- H2O + trehalose → 2 D-glucose in the vacuole. alpha,alpha-trehalase (EC 3.2.1.28), encoded by RHTO_00226. Included by getModelFromHomology
- H2O + maltose → 2 D-glucose in the cytoplasm. alpha-glucosidase (EC 3.2.1.10, 3.2.1.20), encoded by RHTO_00229. Included by getModelFromHomology
- ATP + D-glucose → ADP + D-glucose 6-phosphate + H+ in the cytoplasm. hexokinase (D-glucose:ATP) (EC 2.7.1.1, 2.7.1.2), encoded by RHTO_06072 or RHTO_06870. Included by getModelFromHomology
- D-glucose 6-phosphate + UDP-D-glucose → alpha,alpha-trehalose 6-phosphate + H+ + UDP in the cytoplasm. alpha,alpha-trehalose-phosphate synthase (UDP-forming) (EC 2.4.1.15, 3.1.3.12), encoded by RHTO_01529 or RHTO_06117. Identified by MENECO to produce biomass components
- alpha,alpha-trehalose 6-phosphate + H2O → phosphate + trehalose in the cytoplasm. trehalose-phosphatase (EC 2.4.1.15, 3.1.3.12), encoded by RHTO_01529. Identified by MENECO to produce biomass components
- H2O + trehalose → 2 D-glucose in the cytoplasm. alpha,alpha-trehalase (EC 3.2.1.28), encoded by RHTO_00226. Included by getModelFromHomology
- D-glucose 6-phosphate → D-fructose 6-phosphate in the cytoplasm. glucose-6-phosphate isomerase (EC 5.3.1.9), encoded by RHTO_04058. Included by getModelFromHomology
- D-glucose 6-phosphate → D-glucose 1-phosphate in the cytoplasm. phosphoglucomutase (EC 5.4.2.2), encoded by RHTO_07820. Included by getModelFromHomology
- D-glucose 1-phosphate + H+ + UTP → diphosphate + UDP-D-glucose in the cytoplasm. UTP-glucose-1-phosphate uridylyltransferase (EC 2.7.7.9), encoded by RHTO_06551. Included by getModelFromHomology
- UDP-D-glucose [cytoplasm] → (1->3)-beta-D-glucan [cell envelope] + H+ [cytoplasm] + UDP [cytoplasm]. 1,3-beta-glucan synthase (EC 2.4.1.34), encoded by RHTO_05280. Included by getModelFromHomology
- H2O + UDP-D-glucose → glycogen + H+ + UDP in the cytoplasm. glycogen (starch) synthase (EC 2.4.1.11, 2.4.1.186), encoded by RHTO_04065 and RHTO_05749. Identified by MENECO to produce biomass components
- glycogen + H2O → D-glucose in the cytoplasm. glucan 1,4-alpha-glucosidase (EC 2.4.1.25, 3.2.1.33), encoded by RHTO_05039. Included by getModelFromHomology
- glycogen + phosphate → D-glucose 1-phosphate in the cytoplasm. glycogen phosphorylase (EC 2.4.1.1), encoded by RHTO_01053. Included by getModelFromHomology
- (1->3)-beta-D-glucan + H2O → D-glucose in the extracellular. exo-1,3-beta-glucan glucohydrase (EC 3.2.1.58, 3.2.1.6), encoded by RHTO_01931 or RHTO_02076. Identified from homology, manual curation
- ATP + D-fructose → ADP + D-fructose 6-phosphate + H+ in the cytoplasm. hexokinase (D-fructose:ATP) (EC 2.7.1.1), encoded by RHTO_06072 or RHTO_06870. Included by getModelFromHomology
- ATP + D-mannose → ADP + D-mannose 6-phosphate + H+ in the cytoplasm. hexokinase (D-mannose:ATP) (EC 2.7.1.1), encoded by RHTO_06072 or RHTO_06870. Included by getModelFromHomology
- alpha-D-ribose 1-phosphate(2-) → ribose-5-phosphate in the cytoplasm. phosphopentomutase (EC 5.4.2.2, 5.4.2.7), encoded by RHTO_01766 or RHTO_07820. Included by getModelFromHomology
- H2O + sucrose → D-fructose + D-glucose in the extracellular. sucrose hydrolyzing enxyme (EC 3.2.1.26), encoded by RHTO_05421. Included by getModelFromHomology
- H2O + Isomaltose → D-glucose + alpha-D-Glucose in the cytoplasm. Isomaltose 6-alpha-D-glucanohydrolase (EC 3.2.1.10), encoded by RHTO_00229. Included by getModelFromHomology
- cellobiose + H2O → 2 D-glucose in the cytoplasm. cellobiose glucohydrolase (EC 3.2.1.21), encoded by RHTO_05581 or RHTO_05582 or RHTO_06637. Included by getModelFromHomology